One subsystem of ecModel_batch (SysBioChalmers/EnzymeConstrained_humanModels), a genome-scale metabolic model of Homo sapiens: 163 reactions and 40 genes.

- arginine + H+ → agmatine + CO2 in the mitochondria. HMR_4191 (EC 4.1.1.19), encoded by AZIN2.
- agmatine [mitochondria] + H2O [mitochondria] + 9.2593e-05 prot_Q9BSE5 [extracellular] → putrescine [mitochondria] + urea [mitochondria]. (No1), encoded by AGMAT.
- CO2 [mitochondria] + H2O [mitochondria] + 6.6138e-11 prot_Q9Y2D0 [extracellular] → H+ [mitochondria] + HCO3- [mitochondria]. (No1), encoded by CA5B.
- H+ [cytosol] + SAM [cytosol] + 1.0265e-06 prot_P17707 [extracellular] → CO2 [cytosol] + S-adenosylmethioninamine [cytosol]. (No1), encoded by AMD1.
- putrescine [cytosol] + S-adenosylmethioninamine [cytosol] + 0.0001462 prot_P19623 [extracellular] → 5-methylthioadenosine [cytosol] + H+ [cytosol] + spermidine [cytosol]. (No1), encoded by SRM.
- 5-methylthioadenosine [cytosol] + Pi [cytosol] + 4.7081e-05 prot_Q13126 [extracellular] → adenine [cytosol] + methylthioribose-1p [cytosol]. (No1), encoded by MTAP.
- S-adenosylmethioninamine + spermidine → pmet_HMR_4077 in the cytosol. (arm), encoded by SMS or SRM.
- pmet_HMR_4077 [cytosol] + 8.6806e-06 prot_P52788 [extracellular] → 5-methylthioadenosine [cytosol] + H+ [cytosol] + spermine [cytosol]. (No1), encoded by SMS.
- H2O [cytosol] + O2 [cytosol] + spermine [cytosol] + 2.5253e-06 prot_O75106 [extracellular] → H+ [cytosol] + H2O2 [cytosol] + NH3 [cytosol] + spermine monoaldehyde [cytosol]. (No1), encoded by AOC2.
- H2O [cytosol] + O2 [cytosol] + spermine monoaldehyde [cytosol] + 2.5253e-06 prot_O75106 [extracellular] → H+ [cytosol] + H2O2 [cytosol] + NH3 [cytosol] + spermine dialdehyde [cytosol]. (No1), encoded by AOC2.
- acetyl-CoA + spermine → pmet_HMR_6929_REV in the cytosol. (reversible) (arm), encoded by SAT1 or SAT2.
- 5.5556e-05 prot_P21673 [extracellular] + pmet_HMR_6929_REV [cytosol] → CoA [cytosol] + H+ [cytosol] + N1-acetylspermine [cytosol]. (reversible) (No1), encoded by SAT1.
- acetyl-CoA + N1-acetylspermine → CoA + H+ + N1,N12-diacetylspermine in the cytosol. (reversible), no gene assigned.
- CoA + H+ + N1,N12-diacetylspermine → acetyl-CoA + N1-acetylspermine in the cytosol. HMR_6956, no gene assigned.
- acetyl-CoA + putrescine → pmet_HMR_8603 in the cytosol. (arm), encoded by SAT1 or SAT2.
- 0.00032375 prot_P21673 [extracellular] + pmet_HMR_8603 [cytosol] → CoA [cytosol] + H+ [cytosol] + N-acetylputrescine [cytosol]. (No1), encoded by SAT1.
- H2O + N-acetylputrescine + O2 → pmet_HMR_8604 in the cytosol. (arm), encoded by MAOB or AOC2 or MAOA.
- pmet_HMR_8604 [cytosol] + 5.144e-05 prot_P27338 [extracellular] → H+ [cytosol] + H2O2 [cytosol] + N4-acetylaminobutanal [cytosol] + NH3 [cytosol]. (No1), encoded by MAOB.
- H2O + N4-acetylaminobutanal + NAD+ → pmet_HMR_8605 in the cytosol. (arm), encoded by ALDH3A2 or ALDH2 or ALDH1B1 or ALDH9A1 or ALDH7A1.
- 7.9365e-05 prot_P51648 [extracellular] + pmet_HMR_8605 [cytosol] → 4-acetamidobutanoate [cytosol] + 2 H+ [cytosol] + NADH [cytosol]. (No1), encoded by ALDH3A2.
- 7.9365e-05 prot_P05091 [extracellular] + pmet_HMR_8605 [cytosol] → 4-acetamidobutanoate [cytosol] + 2 H+ [cytosol] + NADH [cytosol]. (No2), encoded by ALDH2.
- 7.9365e-05 prot_P30837 [extracellular] + pmet_HMR_8605 [cytosol] → 4-acetamidobutanoate [cytosol] + 2 H+ [cytosol] + NADH [cytosol]. (No3), encoded by ALDH1B1.
- 7.9365e-05 prot_P49189 [extracellular] + pmet_HMR_8605 [cytosol] → 4-acetamidobutanoate [cytosol] + 2 H+ [cytosol] + NADH [cytosol]. (No4), encoded by ALDH9A1.
- 7.9365e-05 prot_P49419 [extracellular] + pmet_HMR_8605 [cytosol] → 4-acetamidobutanoate [cytosol] + 2 H+ [cytosol] + NADH [cytosol]. (No5), encoded by ALDH7A1.
- 2.5253e-06 prot_O75106 [extracellular] + pmet_HMR_8604 [cytosol] → H+ [cytosol] + H2O2 [cytosol] + N4-acetylaminobutanal [cytosol] + NH3 [cytosol]. (No2), encoded by AOC2.
- pmet_HMR_8604 [cytosol] + 5.144e-05 prot_P21397 [extracellular] → H+ [cytosol] + H2O2 [cytosol] + N4-acetylaminobutanal [cytosol] + NH3 [cytosol]. (No3), encoded by MAOA.
- 0.00032375 prot_Q96F10 [extracellular] + pmet_HMR_8603 [cytosol] → CoA [cytosol] + H+ [cytosol] + N-acetylputrescine [cytosol]. (No2), encoded by SAT2.
- acetyl-CoA + spermidine → pmet_HMR_6938_REV in the cytosol. (reversible) (arm), encoded by SAT1 or SAT2.
- 3.1928e-05 prot_P21673 [extracellular] + pmet_HMR_6938_REV [cytosol] → CoA [cytosol] + H+ [cytosol] + N1-acetylspermidine [cytosol]. (reversible) (No1), encoded by SAT1.
- CoA + H+ + N1-acetylspermidine → pmet_HMR_6938 in the cytosol. (arm), encoded by SAT1 or SAT2.
- 4.9383e-06 prot_P21673 [extracellular] + pmet_HMR_6938 [cytosol] → acetyl-CoA [cytosol] + spermidine [cytosol]. (No1), encoded by SAT1.
- H2O [cytosol] + O2 [cytosol] + spermidine [cytosol] + 2.5253e-06 prot_O75106 [extracellular] → H+ [cytosol] + H2O2 [cytosol] + NH3 [cytosol] + spermidine monoaldehyde 1 [cytosol]. (No1), encoded by AOC2.
- H2O [cytosol] + O2 [cytosol] + spermidine monoaldehyde 1 [cytosol] + 2.5253e-06 prot_O75106 [extracellular] → H+ [cytosol] + H2O2 [cytosol] + NH3 [cytosol] + spermidine dialdehyde [cytosol]. (No1), encoded by AOC2.
- H2O [cytosol] + O2 [cytosol] + spermidine [cytosol] + 2.5253e-06 prot_O75106 [extracellular] → H+ [cytosol] + H2O2 [cytosol] + NH3 [cytosol] + spermidine monoaldehyde 2 [cytosol]. (No1), encoded by AOC2.
- H2O [cytosol] + O2 [cytosol] + spermidine monoaldehyde 2 [cytosol] + 2.5253e-06 prot_O75106 [extracellular] → H+ [cytosol] + H2O2 [cytosol] + NH3 [cytosol] + spermidine dialdehyde [cytosol]. (No1), encoded by AOC2.
- NAD+ [cytosol] + spermidine [cytosol] + 0.018519 prot_P49366 [extracellular] → dehydrospermidine [cytosol] + H+ [cytosol] + NADH [cytosol]. (reversible) (No1), encoded by DHPS.
- dehydrospermidine [cytosol] + H+ [cytosol] + NADH [cytosol] + 0.005848 prot_P49366 [extracellular] → NAD+ [cytosol] + spermidine [cytosol]. (No1), encoded by DHPS.
- dehydrospermidine [cytosol] + 0.005848 prot_P49366 [extracellular] → 1,3-diaminopropane [cytosol] + 1-pyrroline [cytosol]. (reversible) (No1), encoded by DHPS.
- 1,3-diaminopropane [cytosol] + 1-pyrroline [cytosol] + 0.005848 prot_P49366 [extracellular] → dehydrospermidine [cytosol]. (No1), encoded by DHPS.
- 4.9383e-06 prot_Q96F10 [extracellular] + pmet_HMR_6938 [cytosol] → acetyl-CoA [cytosol] + spermidine [cytosol]. (No2), encoded by SAT2.
- H2O + N1-acetylspermidine + O2 → pmet_HMR_6961 in the cytosol. (arm), encoded by SMOX or PAOX.
- 4.0611e-07 prot_Q9NWM0 [extracellular] + pmet_HMR_6961 [cytosol] → acetamidopropanal [cytosol] + H2O2 [cytosol] + putrescine [cytosol]. (No1), encoded by SMOX.
- H2O [cytosol] + O2 [cytosol] + putrescine [cytosol] + 2.5253e-06 prot_O75106 [extracellular] → 4-aminobutanal [cytosol] + H+ [cytosol] + H2O2 [cytosol] + NH3 [cytosol]. (No1), encoded by AOC2.
- 1.8519e-05 prot_Q6QHF9 [extracellular] + pmet_HMR_6961 [cytosol] → acetamidopropanal [cytosol] + H2O2 [cytosol] + putrescine [cytosol]. (No2), encoded by PAOX.
- 3.1928e-05 prot_Q96F10 [extracellular] + pmet_HMR_6938_REV [cytosol] → CoA [cytosol] + H+ [cytosol] + N1-acetylspermidine [cytosol]. (reversible) (No2), encoded by SAT2.
- CoA + H+ + N1-acetylspermine → pmet_HMR_6929 in the cytosol. (arm), encoded by SAT1 or SAT2.
- 0.0023148 prot_P21673 [extracellular] + pmet_HMR_6929 [cytosol] → acetyl-CoA [cytosol] + spermine [cytosol]. (No1), encoded by SAT1.
- 0.0023148 prot_Q96F10 [extracellular] + pmet_HMR_6929 [cytosol] → acetyl-CoA [cytosol] + spermine [cytosol]. (No2), encoded by SAT2.
- H2O + N1-acetylspermine + O2 → pmet_HMR_6958 in the cytosol. (arm), encoded by SMOX or PAOX.
- pmet_HMR_6958 [cytosol] + 0.00099206 prot_Q9NWM0 [extracellular] → acetamidopropanal [cytosol] + H2O2 [cytosol] + spermidine [cytosol]. (No1), encoded by SMOX.
- pmet_HMR_6958 [cytosol] + 8.7627e-06 prot_Q6QHF9 [extracellular] → acetamidopropanal [cytosol] + H2O2 [cytosol] + spermidine [cytosol]. (No2), encoded by PAOX.
- H2O + N1,N12-diacetylspermine + O2 → pmet_HMR_6963 in the cytosol. (arm), encoded by SMOX or PAOX.
- 3.6792e-05 prot_Q9NWM0 [extracellular] + pmet_HMR_6963 [cytosol] → acetamidopropanal [cytosol] + H2O2 [cytosol] + N1-acetylspermidine [cytosol]. (No1), encoded by SMOX.
- 8.7627e-06 prot_Q6QHF9 [extracellular] + pmet_HMR_6963 [cytosol] → acetamidopropanal [cytosol] + H2O2 [cytosol] + N1-acetylspermidine [cytosol]. (No2), encoded by PAOX.
- 5.5556e-05 prot_Q96F10 [extracellular] + pmet_HMR_6929_REV [cytosol] → CoA [cytosol] + H+ [cytosol] + N1-acetylspermine [cytosol]. (reversible) (No2), encoded by SAT2.
- 0.0001462 prot_P19623 [extracellular] + pmet_HMR_4077 [cytosol] → 5-methylthioadenosine [cytosol] + H+ [cytosol] + spermine [cytosol]. (No2), encoded by SRM.
- H+ + ornithine + 3.5704e-06 prot_P11926 → CO2 + putrescine in the extracellular. (No1), encoded by ODC1.
- H2O + O2 + putrescine + 2.5253e-06 prot_O75106 → 4-aminobutanal + H+ + H2O2 + NH3 in the extracellular. (No1), encoded by AOC2.
- H2O + O2 + spermidine + 2.5253e-06 prot_O75106 → H+ + H2O2 + NH3 + spermidine monoaldehyde 1 in the extracellular. (No1), encoded by AOC2.
- H2O + O2 + spermidine monoaldehyde 1 + 2.5253e-06 prot_O75106 → H+ + H2O2 + NH3 + spermidine dialdehyde in the extracellular. (No1), encoded by AOC2.
- H2O + O2 + spermidine + 2.5253e-06 prot_O75106 → H+ + H2O2 + NH3 + spermidine monoaldehyde 2 in the extracellular. (No1), encoded by AOC2.
- H2O + O2 + spermidine monoaldehyde 2 + 2.5253e-06 prot_O75106 → H+ + H2O2 + NH3 + spermidine dialdehyde in the extracellular. (No1), encoded by AOC2.
- arginine [mitochondria] + H2O [mitochondria] + 2.4539e-07 prot_P78540 [extracellular] → ornithine [mitochondria] + urea [mitochondria]. (No1), encoded by ARG2.
- AKG [mitochondria] + ornithine [mitochondria] + 2.8534e-06 prot_P04181 [extracellular] → glutamate [mitochondria] + L-glutamate 5-semialdehyde [mitochondria]. (No1), encoded by OAT.
- glutamate [mitochondria] + 2 H+ [mitochondria] + NADH [mitochondria] + 2.3148e-05 prot_P30038 [extracellular] → H2O [mitochondria] + L-glutamate 5-semialdehyde [mitochondria] + NAD+ [mitochondria]. (No1), encoded by ALDH4A1.
- H2O [mitochondria] + L-glutamate 5-semialdehyde [mitochondria] + NAD+ [mitochondria] + 2.3148e-05 prot_P30038 [extracellular] → glutamate [mitochondria] + 2 H+ [mitochondria] + NADH [mitochondria]. (reversible) (No1), encoded by ALDH4A1.
- ATP [mitochondria] + glutamate [mitochondria] + 3.1271e-06 prot_P54886 [extracellular] → ADP [mitochondria] + glutamyl-5-phosphate [mitochondria]. (No1), encoded by ALDH18A1.
- glutamyl-5-phosphate [mitochondria] + H+ [mitochondria] + NADPH [mitochondria] + 3.1271e-06 prot_P54886 [extracellular] → L-glutamate 5-semialdehyde [mitochondria] + NADP+ [mitochondria] + Pi [mitochondria]. (No1), encoded by ALDH18A1.
- glutamate [mitochondria] + L-glutamate 5-semialdehyde [mitochondria] + 2.8534e-06 prot_P04181 [extracellular] → AKG [mitochondria] + ornithine [mitochondria]. (reversible) (No1), encoded by OAT.
- AKG + O2 + proline → pmet_HMR_4777 in the mitochondria. (arm), encoded by P4HA2 or P4HA1.
- 3.5613e-05 prot_O15460 [extracellular] + pmet_HMR_4777 [mitochondria] → CO2 [mitochondria] + succinate [mitochondria] + trans-4-hydroxy-L-proline [mitochondria]. (No1), encoded by P4HA2.
- NAD+ + trans-4-hydroxy-L-proline → pmet_HMR_4779 in the mitochondria. (arm), encoded by PYCR3 or PYCR2 or PYCR1.
- 1.2742e-06 prot_Q53H96 [extracellular] + pmet_HMR_4779 [mitochondria] → 2 H+ [mitochondria] + L-1-pyrroline-3-hydroxy-5-carboxylate [mitochondria] + NADH [mitochondria]. (No1), encoded by PYCR3.
- 2 H2O [mitochondria] + L-1-pyrroline-3-hydroxy-5-carboxylate [mitochondria] + NAD+ [mitochondria] + 2.3148e-05 prot_P30038 [extracellular] → H+ [mitochondria] + L-erythro-4-hydroxyglutamate [mitochondria] + NADH [mitochondria]. (No1), encoded by ALDH4A1.
- AKG + L-erythro-4-hydroxyglutamate → pmet_HMR_4786 in the mitochondria. (arm), encoded by GOT1 or GOT2.
- 8.6266e-07 prot_P17174 [extracellular] + pmet_HMR_4786 [mitochondria] → 4-hydroxy-2-oxoglutarate [mitochondria] + glutamate [mitochondria]. (No1), encoded by GOT1.
- acetyl-CoA [mitochondria] + glutamate [mitochondria] + 7.2117e-05 prot_Q8N159 [extracellular] → CoA [mitochondria] + H+ [mitochondria] + N-acetyl-L-glutamate [mitochondria]. (No1), encoded by NAGS.
- 6.3131e-07 prot_P00505 [extracellular] + pmet_HMR_4786 [mitochondria] → 4-hydroxy-2-oxoglutarate [mitochondria] + glutamate [mitochondria]. (No2), encoded by GOT2.
- 2 H+ [mitochondria] + L-erythro-4-hydroxyglutamate [mitochondria] + NADH [mitochondria] + 2.3148e-05 prot_P30038 [extracellular] → H2O [mitochondria] + L-4-hydroxyglutamate semialdehyde [mitochondria] + NAD+ [mitochondria]. (No1), encoded by ALDH4A1.
- L-4-hydroxyglutamate semialdehyde [mitochondria] + 2.3148e-05 prot_P30038 [extracellular] → H+ [mitochondria] + H2O [mitochondria] + L-1-pyrroline-3-hydroxy-5-carboxylate [mitochondria]. (reversible) (No1), encoded by ALDH4A1.
- 2 H2O [mitochondria] + L-1-pyrroline-3-hydroxy-5-carboxylate [mitochondria] + NADP+ [mitochondria] + 9.2593e-05 prot_P30038 [extracellular] → H+ [mitochondria] + L-erythro-4-hydroxyglutamate [mitochondria] + NADPH [mitochondria]. (No1), encoded by ALDH4A1.
- L-erythro-4-hydroxyglutamate [mitochondria] + OAA [mitochondria] + 6.3131e-07 prot_P00505 [extracellular] → 4-hydroxy-2-oxoglutarate [mitochondria] + aspartate [mitochondria]. (No1), encoded by GOT2.
- H+ [mitochondria] + H2O [mitochondria] + L-1-pyrroline-3-hydroxy-5-carboxylate [mitochondria] + 2.3148e-05 prot_P30038 [extracellular] → L-4-hydroxyglutamate semialdehyde [mitochondria]. (No1), encoded by ALDH4A1.
- H2O [mitochondria] + L-4-hydroxyglutamate semialdehyde [mitochondria] + NAD+ [mitochondria] + 2.3148e-05 prot_P30038 [extracellular] → 2 H+ [mitochondria] + L-erythro-4-hydroxyglutamate [mitochondria] + NADH [mitochondria]. (reversible) (No1), encoded by ALDH4A1.
- 1.2742e-06 prot_Q96C36 [extracellular] + pmet_HMR_4779 [mitochondria] → 2 H+ [mitochondria] + L-1-pyrroline-3-hydroxy-5-carboxylate [mitochondria] + NADH [mitochondria]. (No2), encoded by PYCR2.
- 1.2742e-06 prot_P32322 [extracellular] + pmet_HMR_4779 [mitochondria] → 2 H+ [mitochondria] + L-1-pyrroline-3-hydroxy-5-carboxylate [mitochondria] + NADH [mitochondria]. (No3), encoded by PYCR1.
- NADP+ + trans-4-hydroxy-L-proline → pmet_HMR_4781 in the mitochondria. (arm), encoded by PYCR3 or PYCR2 or PYCR1.
- 5.0505e-06 prot_Q53H96 [extracellular] + pmet_HMR_4781 [mitochondria] → 2 H+ [mitochondria] + L-1-pyrroline-3-hydroxy-5-carboxylate [mitochondria] + NADPH [mitochondria]. (No1), encoded by PYCR3.
- 5.0505e-06 prot_Q96C36 [extracellular] + pmet_HMR_4781 [mitochondria] → 2 H+ [mitochondria] + L-1-pyrroline-3-hydroxy-5-carboxylate [mitochondria] + NADPH [mitochondria]. (No2), encoded by PYCR2.
- 5.0505e-06 prot_P32322 [extracellular] + pmet_HMR_4781 [mitochondria] → 2 H+ [mitochondria] + L-1-pyrroline-3-hydroxy-5-carboxylate [mitochondria] + NADPH [mitochondria]. (No3), encoded by PYCR1.
- 3.5613e-05 prot_P13674 [extracellular] + pmet_HMR_4777 [mitochondria] → CO2 [mitochondria] + succinate [mitochondria] + trans-4-hydroxy-L-proline [mitochondria]. (No2), encoded by P4HA1.
- L-glutamate 5-semialdehyde [mitochondria] + 3.9683e-05 prot_P30038 [extracellular] → 1-pyrroline-5-carboxylate [mitochondria] + H+ [mitochondria] + H2O [mitochondria]. (reversible) (No1), encoded by ALDH4A1.
- 1-pyrroline-5-carboxylate [mitochondria] + H+ [mitochondria] + H2O [mitochondria] + 0.00018519 prot_P30038 [extracellular] → L-glutamate 5-semialdehyde [mitochondria]. (No1), encoded by ALDH4A1.
- 1-pyrroline-5-carboxylate + 2 H+ + NADH → pmet_HMR_3837 in the mitochondria. (arm), encoded by PYCR3 or PYCR2 or PYCR1.
- 1.2742e-06 prot_Q53H96 [extracellular] + pmet_HMR_3837 [mitochondria] → NAD+ [mitochondria] + proline [mitochondria]. (No1), encoded by PYCR3.
- 1.2742e-06 prot_Q96C36 [extracellular] + pmet_HMR_3837 [mitochondria] → NAD+ [mitochondria] + proline [mitochondria]. (No2), encoded by PYCR2.
- 1.2742e-06 prot_P32322 [extracellular] + pmet_HMR_3837 [mitochondria] → NAD+ [mitochondria] + proline [mitochondria]. (No3), encoded by PYCR1.
- 1-pyrroline-5-carboxylate + 2 H+ + NADPH → pmet_HMR_8609 in the mitochondria. (arm), encoded by PYCR3 or PYCR2 or PYCR1.
- 3.7538e-06 prot_Q53H96 [extracellular] + pmet_HMR_8609 [mitochondria] → NADP+ [mitochondria] + proline [mitochondria]. (No1), encoded by PYCR3.
- 3.7538e-06 prot_Q96C36 [extracellular] + pmet_HMR_8609 [mitochondria] → NADP+ [mitochondria] + proline [mitochondria]. (No2), encoded by PYCR2.
- 3.7538e-06 prot_P32322 [extracellular] + pmet_HMR_8609 [mitochondria] → NADP+ [mitochondria] + proline [mitochondria]. (No3), encoded by PYCR1.
- FAD [mitochondria] + sarcosine [mitochondria] + THF [mitochondria] + 0.0042735 prot_Q9UL12 [extracellular] → 5,10-methylene-THF [mitochondria] + FADH2 [mitochondria] + glycine [mitochondria]. (No1), encoded by SARDH.
- CoA + H+ + N1,N12-diacetylspermine → acetyl-CoA + N1-acetylspermine in the peroxisome. HMR_6957, no gene assigned.
- acetyl-CoA + N1-acetylspermine → CoA + H+ + N1,N12-diacetylspermine in the peroxisome. (reversible), no gene assigned.
- H2O + N1,N12-diacetylspermine + O2 → pmet_HMR_6964 in the peroxisome. (arm), encoded by SMOX or PAOX.
- 3.6792e-05 prot_Q9NWM0 [extracellular] + pmet_HMR_6964 [peroxisome] → acetamidopropanal [peroxisome] + H2O2 [peroxisome] + N1-acetylspermidine [peroxisome]. (No1), encoded by SMOX.
- CoA + H+ + N1-acetylspermidine → pmet_HMR_6939 in the peroxisome. (arm), encoded by SAT1 or SAT2.
- 4.9383e-06 prot_P21673 [extracellular] + pmet_HMR_6939 [peroxisome] → acetyl-CoA [peroxisome] + spermidine [peroxisome]. (No1), encoded by SAT1.
- acetyl-CoA + spermine → pmet_HMR_6930_REV in the peroxisome. (reversible) (arm), encoded by SAT1 or SAT2.
- 5.5556e-05 prot_P21673 [extracellular] + pmet_HMR_6930_REV [peroxisome] → CoA [peroxisome] + H+ [peroxisome] + N1-acetylspermine [peroxisome]. (reversible) (No1), encoded by SAT1.
- CoA + H+ + N1-acetylspermine → pmet_HMR_6930 in the peroxisome. (arm), encoded by SAT1 or SAT2.
- 0.0023148 prot_P21673 [extracellular] + pmet_HMR_6930 [peroxisome] → acetyl-CoA [peroxisome] + spermine [peroxisome]. (No1), encoded by SAT1.
- acetyl-CoA + spermidine → pmet_HMR_6939_REV in the peroxisome. (reversible) (arm), encoded by SAT1 or SAT2.
- 3.1928e-05 prot_P21673 [extracellular] + pmet_HMR_6939_REV [peroxisome] → CoA [peroxisome] + H+ [peroxisome] + N1-acetylspermidine [peroxisome]. (reversible) (No1), encoded by SAT1.
- 3.1928e-05 prot_Q96F10 [extracellular] + pmet_HMR_6939_REV [peroxisome] → CoA [peroxisome] + H+ [peroxisome] + N1-acetylspermidine [peroxisome]. (reversible) (No2), encoded by SAT2.
- H2O [peroxisome] + O2 [peroxisome] + spermine [peroxisome] + 2.5253e-06 prot_O75106 [extracellular] → H+ [peroxisome] + H2O2 [peroxisome] + NH3 [peroxisome] + spermine monoaldehyde [peroxisome]. (No1), encoded by AOC2.
- H2O [peroxisome] + O2 [peroxisome] + spermine monoaldehyde [peroxisome] + 2.5253e-06 prot_O75106 [extracellular] → H+ [peroxisome] + H2O2 [peroxisome] + NH3 [peroxisome] + spermine dialdehyde [peroxisome]. (No1), encoded by AOC2.
- 0.0023148 prot_Q96F10 [extracellular] + pmet_HMR_6930 [peroxisome] → acetyl-CoA [peroxisome] + spermine [peroxisome]. (No2), encoded by SAT2.
- H2O + N1-acetylspermine + O2 → pmet_HMR_6959 in the peroxisome. (arm), encoded by SMOX or PAOX.
- 0.00099206 prot_Q9NWM0 [extracellular] + pmet_HMR_6959 [peroxisome] → acetamidopropanal [peroxisome] + H2O2 [peroxisome] + spermidine [peroxisome]. (No1), encoded by SMOX.
- H2O [peroxisome] + O2 [peroxisome] + spermidine [peroxisome] + 2.5253e-06 prot_O75106 [extracellular] → H+ [peroxisome] + H2O2 [peroxisome] + NH3 [peroxisome] + spermidine monoaldehyde 1 [peroxisome]. (No1), encoded by AOC2.
- H2O [peroxisome] + O2 [peroxisome] + spermidine monoaldehyde 1 [peroxisome] + 2.5253e-06 prot_O75106 [extracellular] → H+ [peroxisome] + H2O2 [peroxisome] + NH3 [peroxisome] + spermidine dialdehyde [peroxisome]. (No1), encoded by AOC2.
- H2O [peroxisome] + O2 [peroxisome] + spermidine [peroxisome] + 2.5253e-06 prot_O75106 [extracellular] → H+ [peroxisome] + H2O2 [peroxisome] + NH3 [peroxisome] + spermidine monoaldehyde 2 [peroxisome]. (No1), encoded by AOC2.
- H2O [peroxisome] + O2 [peroxisome] + spermidine monoaldehyde 2 [peroxisome] + 2.5253e-06 prot_O75106 [extracellular] → H+ [peroxisome] + H2O2 [peroxisome] + NH3 [peroxisome] + spermidine dialdehyde [peroxisome]. (No1), encoded by AOC2.
- 8.7627e-06 prot_Q6QHF9 [extracellular] + pmet_HMR_6959 [peroxisome] → acetamidopropanal [peroxisome] + H2O2 [peroxisome] + spermidine [peroxisome]. (No2), encoded by PAOX.
- 5.5556e-05 prot_Q96F10 [extracellular] + pmet_HMR_6930_REV [peroxisome] → CoA [peroxisome] + H+ [peroxisome] + N1-acetylspermine [peroxisome]. (reversible) (No2), encoded by SAT2.
- 4.9383e-06 prot_Q96F10 [extracellular] + pmet_HMR_6939 [peroxisome] → acetyl-CoA [peroxisome] + spermidine [peroxisome]. (No2), encoded by SAT2.
- 8.7627e-06 prot_Q6QHF9 [extracellular] + pmet_HMR_6964 [peroxisome] → acetamidopropanal [peroxisome] + H2O2 [peroxisome] + N1-acetylspermidine [peroxisome]. (No2), encoded by PAOX.
- arginine [cytosol] + H2O [cytosol] + 2.4539e-07 prot_P78540 [extracellular] → ornithine [cytosol] + urea [cytosol]. (No1), encoded by ARG2.
- H+ [cytosol] + ornithine [cytosol] + 3.5704e-06 prot_P11926 [extracellular] → CO2 [cytosol] + putrescine [cytosol]. (No1), encoded by ODC1.
- acetate [cytosol] + ornithine [cytosol] + 1.5694e-06 prot_Q03154 [extracellular] → H2O [cytosol] + N-acetylornithine [cytosol]. (reversible) (No1), encoded by ACY1.
- H2O [cytosol] + N-acetylornithine [cytosol] + 1.5694e-06 prot_Q03154 [extracellular] → acetate [cytosol] + ornithine [cytosol]. (No1), encoded by ACY1.
- 1-pyrroline-5-carboxylate [cytosol] + H+ [cytosol] + H2O [cytosol] + 0.00018519 prot_P30038 [extracellular] → L-glutamate 5-semialdehyde [cytosol]. (No1), encoded by ALDH4A1.
- L-glutamate 5-semialdehyde [cytosol] + 3.9683e-05 prot_P30038 [extracellular] → 1-pyrroline-5-carboxylate [cytosol] + H+ [cytosol] + H2O [cytosol]. (reversible) (No1), encoded by ALDH4A1.
- 1-pyrroline-5-carboxylate + 2 H+ + NADPH → pmet_HMR_3833 in the cytosol. (arm), encoded by PYCR3 or PYCR2 or PYCR1.
- pmet_HMR_3833 [cytosol] + 3.7538e-06 prot_Q53H96 [extracellular] → NADP+ [cytosol] + proline [cytosol]. (No1), encoded by PYCR3.
- AKG + O2 + proline → pmet_HMR_4776 in the cytosol. (arm), encoded by P4HA2 or P4HA1.
- pmet_HMR_4776 [cytosol] + 3.5613e-05 prot_O15460 [extracellular] → CO2 [cytosol] + succinate [cytosol] + trans-4-hydroxy-L-proline [cytosol]. (No1), encoded by P4HA2.
- NAD+ + trans-4-hydroxy-L-proline → pmet_HMR_4778 in the cytosol. (arm), encoded by PYCR3 or PYCR2 or PYCR1.
- 1.2742e-06 prot_Q53H96 [extracellular] + pmet_HMR_4778 [cytosol] → 2 H+ [cytosol] + L-1-pyrroline-3-hydroxy-5-carboxylate [cytosol] + NADH [cytosol]. (No1), encoded by PYCR3.
- 1.2742e-06 prot_Q96C36 [extracellular] + pmet_HMR_4778 [cytosol] → 2 H+ [cytosol] + L-1-pyrroline-3-hydroxy-5-carboxylate [cytosol] + NADH [cytosol]. (No2), encoded by PYCR2.
- 1.2742e-06 prot_P32322 [extracellular] + pmet_HMR_4778 [cytosol] → 2 H+ [cytosol] + L-1-pyrroline-3-hydroxy-5-carboxylate [cytosol] + NADH [cytosol]. (No3), encoded by PYCR1.
- NADP+ + trans-4-hydroxy-L-proline → pmet_HMR_4780 in the cytosol. (arm), encoded by PYCR3 or PYCR2 or PYCR1.
- 5.0505e-06 prot_Q53H96 [extracellular] + pmet_HMR_4780 [cytosol] → 2 H+ [cytosol] + L-1-pyrroline-3-hydroxy-5-carboxylate [cytosol] + NADPH [cytosol]. (No1), encoded by PYCR3.
- 5.0505e-06 prot_Q96C36 [extracellular] + pmet_HMR_4780 [cytosol] → 2 H+ [cytosol] + L-1-pyrroline-3-hydroxy-5-carboxylate [cytosol] + NADPH [cytosol]. (No2), encoded by PYCR2.
- 5.0505e-06 prot_P32322 [extracellular] + pmet_HMR_4780 [cytosol] → 2 H+ [cytosol] + L-1-pyrroline-3-hydroxy-5-carboxylate [cytosol] + NADPH [cytosol]. (No3), encoded by PYCR1.
- pmet_HMR_4776 [cytosol] + 3.5613e-05 prot_P13674 [extracellular] → CO2 [cytosol] + succinate [cytosol] + trans-4-hydroxy-L-proline [cytosol]. (No2), encoded by P4HA1.
- pmet_HMR_3833 [cytosol] + 3.7538e-06 prot_Q96C36 [extracellular] → NADP+ [cytosol] + proline [cytosol]. (No2), encoded by PYCR2.
- pmet_HMR_3833 [cytosol] + 3.7538e-06 prot_P32322 [extracellular] → NADP+ [cytosol] + proline [cytosol]. (No3), encoded by PYCR1.
- 1-pyrroline-5-carboxylate + 2 H+ + NADH → pmet_HMR_3835 in the cytosol. (arm), encoded by PYCR3 or PYCR2 or PYCR1.
- 1.2742e-06 prot_Q53H96 [extracellular] + pmet_HMR_3835 [cytosol] → NAD+ [cytosol] + proline [cytosol]. (No1), encoded by PYCR3.
- 1.2742e-06 prot_Q96C36 [extracellular] + pmet_HMR_3835 [cytosol] → NAD+ [cytosol] + proline [cytosol]. (No2), encoded by PYCR2.
- 1.2742e-06 prot_P32322 [extracellular] + pmet_HMR_3835 [cytosol] → NAD+ [cytosol] + proline [cytosol]. (No3), encoded by PYCR1.
- 2 N-(omega)-hydroxyarginine [cytosol] + NADPH [cytosol] + 2 O2 [cytosol] + 1.177e-05 prot_P29474 [extracellular] → 2 citrulline [cytosol] + H+ [cytosol] + 2 H2O [cytosol] + NADP+ [cytosol] + 2 NO [cytosol]. (No1), encoded by NOS3.
- arginine [cytosol] + H+ [cytosol] + NADPH [cytosol] + O2 [cytosol] + 1.177e-05 prot_P29474 [extracellular] → H2O [cytosol] + N-(omega)-hydroxyarginine [cytosol] + NADP+ [cytosol]. (No1), encoded by NOS3.
- H2O [cytosol] + N-(omega)-hydroxyarginine [cytosol] + NADP+ [cytosol] + 6.5669e-06 prot_P29474 [extracellular] → arginine [cytosol] + H+ [cytosol] + NADPH [cytosol] + O2 [cytosol]. (reversible) (No1), encoded by NOS3.
- arginine [cytosol] + 2 NADPH [cytosol] + 2 O2 [cytosol] + 2.354e-05 prot_P29474 [extracellular] → citrulline [cytosol] + 2 H2O [cytosol] + 2 NADP+ [cytosol] + NO [cytosol]. L-Arginine, NADPH:Oxygen Oxidoreductase (Nitric-Oxide-Forming) (No1), encoded by NOS3.
- creatine [cytosol] + H+ [cytosol] + SAH [cytosol] + 7.3099e-05 prot_Q14353 [extracellular] → guanidinoacetate [cytosol] + SAM [cytosol]. (No1), encoded by GAMT.
- guanidinoacetate [cytosol] + SAM [cytosol] + 0.0034294 prot_Q14353 [extracellular] → creatine [cytosol] + H+ [cytosol] + SAH [cytosol]. (reversible) (No1), encoded by GAMT.
- 4-aminobutyrate [cytosol] + ATP [cytosol] + histidine [cytosol] + 5.9577e-05 prot_A5YM72 [extracellular] → AMP [cytosol] + 2 H+ [cytosol] + homocarnosine [cytosol] + PPi [cytosol]. (No1), encoded by CARNS1.
- H+ [cytosol] + H2O [cytosol] + homocarnosine [cytosol] + 4.4803e-06 prot_Q96KP4 [extracellular] → 4-aminobutyrate [cytosol] + histidine [cytosol]. (No1), encoded by CNDP2.
- ADP [mitochondria] + creatine-phosphate [mitochondria] + H+ [mitochondria] + 5.7475e-07 prot_P12277 [extracellular] → ATP [mitochondria] + creatine [mitochondria]. (No1), encoded by CKB.
- ATP [mitochondria] + creatine [mitochondria] + 6.6613e-07 prot_P12277 [extracellular] → ADP [mitochondria] + creatine-phosphate [mitochondria] + H+ [mitochondria]. (reversible) (No1), encoded by CKB.

Subsystem: Arginine and proline metabolism